Biosynthesis of secondary metabolites - Fontisubflavum oceani (part 1 of 2)
KEGG pathway rhoc01110
Organism: Fontisubflavum oceani (Prokaryotes > Bacteria > Alphaproteobacteria > Fontisubflavum)
Genes are placed on KEGG's reference pathway by orthology. The organism may not use every step.
Class: Pathway map

Leucine biosynthesis, 2-oxoisovalerate => 2-oxoisocaproate (module M00432, complete in this genome):
(1) 3-Methyl-2-oxobutanoic acid + Acetyl-CoA <=> alpha-Isopropylmalate. alpha-Isopropylmalate + CoA <=> Acetyl-CoA + 3-Methyl-2-oxobutanoic acid + H2O (R01213, EC 2.3.3.13). Catalysed by 2-isopropylmalate synthase: QTA57_07830, cimA (QTA57_12950).
(2) alpha-Isopropylmalate <=> (2R,3S)-3-Isopropylmalate. alpha-Isopropylmalate <=> 2-Isopropylmaleate + H2O (R03968, EC 4.2.1.33). Catalysed by 3-isopropylmalate/(R)-2-methylmalate dehydratase large subunit: leuC (QTA57_06540); 3-isopropylmalate/(R)-2-methylmalate dehydratase small subunit: leuD (QTA57_06510). Then: (2R,3S)-3-Isopropylmalate <=> 2-Isopropylmaleate + H2O (R04001, EC 4.2.1.33). Catalysed by 3-isopropylmalate/(R)-2-methylmalate dehydratase large subunit: leuC; 3-isopropylmalate/(R)-2-methylmalate dehydratase small subunit: leuD.
(3) (2R,3S)-3-Isopropylmalate => 4-Methyl-2-oxopentanoate. (2R,3S)-3-Isopropylmalate + NAD+ <=> (2S)-2-Isopropyl-3-oxosuccinate + NADH + H+ (R04426, EC 1.1.1.85). Catalysed by 3-isopropylmalate dehydrogenase: leuB (QTA57_06490). Then: 4-Methyl-2-oxopentanoate + CO2 <=> (2S)-2-Isopropyl-3-oxosuccinate (R01652). Non-enzymatic.

dTDP-L-Rha biosynthesis, Glc-1P => dTDP-L-Rha (module M00793, complete in this genome):
(1) D-Glucose 1-phosphate <=> dTDP-glucose. dTTP + D-Glucose 1-phosphate <=> Diphosphate + dTDP-glucose (R02328, EC 2.7.7.24). Catalysed by glucose-1-phosphate thymidylyltransferase: rfbA (QTA57_04615).
(2) dTDP-glucose <=> dTDP-4-oxo-6-deoxy-D-glucose. dTDP-glucose <=> dTDP-4-oxo-6-deoxy-D-glucose + H2O (R06513, EC 4.2.1.46). Catalysed by dTDP-glucose 4,6-dehydratase: rfbB (QTA57_04605).
(3) dTDP-4-oxo-6-deoxy-D-glucose <=> dTDP-4-dehydro-beta-L-rhamnose (R06514, EC 5.1.3.13). Catalysed by dTDP-4-dehydrorhamnose 3,5-epimerase: rfbC (QTA57_04600).
(4) dTDP-4-dehydro-beta-L-rhamnose <=> dTDP-L-rhamnose. dTDP-L-rhamnose + NADP+ <=> dTDP-4-dehydro-beta-L-rhamnose + NADPH + H+ (R02777, EC 1.1.1.133). Catalysed by dTDP-4-dehydrorhamnose reductase: rfbD (QTA57_04610).

Phenylalanine biosynthesis, chorismate => phenylpyruvate => phenylalanine (module M00024, complete in this genome):
(1) Chorismate <=> Prephenate (R01715, EC 5.4.99.5). Catalysed by chorismate mutase: QTA57_02165.
(2) Prephenate <=> Phenylpyruvate. Prephenate <=> Phenylpyruvate + H2O + CO2 (R01373, EC 4.2.1.51). Catalysed by prephenate dehydratase: QTA57_03240.
(3) Phenylpyruvate <=> L-Phenylalanine. L-Phenylalanine + 2-Oxoglutarate <=> Phenylpyruvate + L-Glutamate (R00694, EC 2.6.1.1, 2.6.1.57, 2.6.1.9). Catalysed by aspartate aminotransferase: QTA57_16490; histidinol-phosphate aminotransferase: hisC (QTA57_02405); aromatic-amino-acid transaminase: QTA57_06605.

Tyrosine biosynthesis, chorismate => arogenate => tyrosine (module M00040, complete in this genome):
(1) Chorismate <=> Prephenate. Reaction R01715 (QTA57_02165), as in step 1 of module M00024.
(2) Prephenate <=> L-Arogenate. Oxaloacetate + L-Arogenate <=> L-Aspartate + Prephenate (R01731, EC 2.6.1.57). Catalysed by aromatic-amino-acid transaminase: QTA57_06605.
(3) L-Arogenate <=> L-Tyrosine. L-Arogenate + NAD+ <=> L-Tyrosine + CO2 + NADH + H+ (R00732, EC 1.3.1.43). Catalysed by cyclohexadieny/prephenate dehydrogenase: QTA57_02400.

Cysteine biosynthesis, serine => cysteine (module M00021, complete in this genome):
(1) L-Serine <=> O-Acetyl-L-serine. L-Serine + Acetyl-CoA <=> O-Acetyl-L-serine + CoA (R00586, EC 2.3.1.30). Catalysed by serine O-acetyltransferase: cysE (QTA57_11710).
(2) O-Acetyl-L-serine + Hydrogen sulfide <=> L-Cysteine. O-Acetyl-L-serine + Hydrogen sulfide <=> L-Cysteine + Acetate (R00897, EC 2.5.1.47). Catalysed by cysteine synthase: QTA57_14370.

Valine/isoleucine biosynthesis, pyruvate => valine / 2-oxobutanoate => isoleucine (module M00019, partly present):
(1) Pyruvate <=> (S)-2-Acetolactate. (S)-2-Acetolactate + CO2 <=> 2 Pyruvate (R00226, EC 2.2.1.6). Catalysed by acetolactate synthase I/III small subunit: ilvN (QTA57_12525).
(2) (S)-2-Acetolactate <=> 3-Hydroxy-3-methyl-2-oxobutanoic acid (R05071, EC 1.1.1.86). Catalysed by ketol-acid reductoisomerase: ilvC (QTA57_18100).
(3) 3-Hydroxy-3-methyl-2-oxobutanoic acid <=> (R)-2,3-Dihydroxy-3-methylbutanoate. (R)-2,3-Dihydroxy-3-methylbutanoate + NADP+ <=> 3-Hydroxy-3-methyl-2-oxobutanoic acid + NADPH + H+ (R04440, EC 1.1.1.86). Catalysed by ketol-acid reductoisomerase: ilvC.
* Alternative to steps 2-3: (S)-2-Acetolactate => (R)-2,3-Dihydroxy-3-methylbutanoate. (R)-2,3-Dihydroxy-3-methylbutanoate + NADP+ <=> (S)-2-Acetolactate + NADPH + H+ (R04439, EC 1.1.1.86). Catalysed by ketol-acid reductoisomerase: ilvC.
(4) (R)-2,3-Dihydroxy-3-methylbutanoate <=> 3-Methyl-2-oxobutanoic acid. (R)-2,3-Dihydroxy-3-methylbutanoate <=> 3-Methyl-2-oxobutanoic acid + H2O (R04441, EC 4.2.1.9). Catalysed by dihydroxy-acid dehydratase: ilvD (QTA57_04690).
(5) 3-Methyl-2-oxobutanoic acid <=> L-Valine. L-Valine + 2-Oxoglutarate <=> 3-Methyl-2-oxobutanoic acid + L-Glutamate (R01214, EC 2.6.1.42). Catalysed by branched-chain amino acid aminotransferase: QTA57_01700, QTA57_04455.
(6) New starting compound: 2-Oxobutanoate <=> (S)-2-Aceto-2-hydroxybutanoate. Pyruvate + 2-Oxobutanoate <=> (S)-2-Aceto-2-hydroxybutanoate + CO2 (R08648, EC 2.2.1.6). Catalysed by acetolactate synthase I/III small subunit: ilvN.
(7) (S)-2-Aceto-2-hydroxybutanoate <=> (R)-3-Hydroxy-3-methyl-2-oxopentanoate (R05069, EC 1.1.1.86). Catalysed by ketol-acid reductoisomerase: ilvC.
(8) (R)-3-Hydroxy-3-methyl-2-oxopentanoate <=> (R)-2,3-Dihydroxy-3-methylpentanoate. (R)-2,3-Dihydroxy-3-methylpentanoate + NADP+ <=> (R)-3-Hydroxy-3-methyl-2-oxopentanoate + NADPH + H+ (R05068, EC 1.1.1.86). Catalysed by ketol-acid reductoisomerase: ilvC.
(9) (R)-2,3-Dihydroxy-3-methylpentanoate <=> (S)-3-Methyl-2-oxopentanoic acid. (R)-2,3-Dihydroxy-3-methylpentanoate <=> (S)-3-Methyl-2-oxopentanoic acid + H2O (R05070, EC 4.2.1.9). Catalysed by dihydroxy-acid dehydratase: ilvD.
(10) (S)-3-Methyl-2-oxopentanoic acid <=> L-Isoleucine. L-Isoleucine + 2-Oxoglutarate <=> (S)-3-Methyl-2-oxopentanoic acid + L-Glutamate (R02199, EC 2.6.1.42). Catalysed by branched-chain amino acid aminotransferase: QTA57_01700, QTA57_04455.

Histidine biosynthesis, PRPP => histidine (module M00026, partly present):
(1) 5-Phospho-alpha-D-ribose 1-diphosphate <=> 1-(5-Phospho-D-ribosyl)-ATP. 1-(5-Phospho-D-ribosyl)-ATP + Diphosphate <=> ATP + 5-Phospho-alpha-D-ribose 1-diphosphate (R01071, EC 2.4.2.17). Catalysed by ATP phosphoribosyltransferase: hisG (QTA57_01445); ATP phosphoribosyltransferase regulatory subunit: QTA57_01450.
(2) 1-(5-Phospho-D-ribosyl)-ATP <=> Phosphoribosyl-AMP. 1-(5-Phospho-D-ribosyl)-ATP + H2O <=> Phosphoribosyl-AMP + Diphosphate (R04035, EC 3.6.1.31). Catalysed by phosphoribosyl-ATP pyrophosphohydrolase: QTA57_17470.
(3) Phosphoribosyl-AMP <=> 5-(5-Phospho-D-ribosylaminoformimino)-1-(5-phosphoribosyl)-imidazole-4-carboxamide. Phosphoribosyl-AMP + H2O <=> 5-(5-Phospho-D-ribosylaminoformimino)-1-(5-phosphoribosyl)-imidazole-4-carboxamide (R04037, EC 3.5.4.19). Catalysed by phosphoribosyl-AMP cyclohydrolase: hisI (QTA57_14900).
(4) 5-(5-Phospho-D-ribosylaminoformimino)-1-(5-phosphoribosyl)-imidazole-4-carboxamide <=> N-(5'-Phospho-D-1'-ribulosylformimino)-5-amino-1-(5''-phospho-D-ribosyl)-4-imidazolecarboxamide (R04640, EC 5.3.1.16). Catalysed by phosphoribosylformimino-5-aminoimidazole carboxamide ribotide isomerase: QTA57_01115, hisA (QTA57_17455).
(5) N-(5'-Phospho-D-1'-ribulosylformimino)-5-amino-1-(5''-phospho-D-ribosyl)-4-imidazolecarboxamide <=> D-erythro-1-(Imidazol-4-yl)glycerol 3-phosphate. N-(5'-Phospho-D-1'-ribulosylformimino)-5-amino-1-(5''-phospho-D-ribosyl)-4-imidazolecarboxamide + L-Glutamine <=> D-erythro-1-(Imidazol-4-yl)glycerol 3-phosphate + 1-(5'-Phosphoribosyl)-5-amino-4-imidazolecarboxamide + L-Glutamate (R04558, EC 4.3.2.10). Catalysed by imidazole glycerol-phosphate synthase subunit HisF: QTA57_15685, hisF (QTA57_17465); imidazole glycerol-phosphate synthase subunit HisH: hisH (QTA57_15680), hisH (QTA57_17445).
(6) D-erythro-1-(Imidazol-4-yl)glycerol 3-phosphate <=> 3-(Imidazol-4-yl)-2-oxopropyl phosphate. D-erythro-1-(Imidazol-4-yl)glycerol 3-phosphate <=> 3-(Imidazol-4-yl)-2-oxopropyl phosphate + H2O (R03457, EC 4.2.1.19). Catalysed by imidazoleglycerol-phosphate dehydratase: hisB (QTA57_17440).
(7) 3-(Imidazol-4-yl)-2-oxopropyl phosphate <=> L-Histidinol phosphate. L-Histidinol phosphate + 2-Oxoglutarate <=> 3-(Imidazol-4-yl)-2-oxopropyl phosphate + L-Glutamate (R03243, EC 2.6.1.9). Catalysed by histidinol-phosphate aminotransferase: hisC.
(8) L-Histidinol phosphate <=> L-Histidinol. Reaction R03013. No gene is listed for this step.
(9) L-Histidinol <=> L-Histidinal. L-Histidinol + NAD+ <=> L-Histidinal + NADH + H+ (R03012, EC 1.1.1.23). Catalysed by histidinol dehydrogenase: hisD (QTA57_11135).
(10) L-Histidinal <=> L-Histidine. L-Histidinal + H2O + NAD+ <=> L-Histidine + NADH + H+ (R01163, EC 1.1.1.23). Catalysed by histidinol dehydrogenase: hisD.

Heme biosynthesis, plants and bacteria, glutamate => heme (module M00121, partly present):
(1) L-Glutamate <=> L-Glutamyl-tRNA(Glu). tRNA(Glu) + L-Glutamate + ATP <=> L-Glutamyl-tRNA(Glu) + Diphosphate + AMP (R05578, EC 6.1.1.17). Catalysed by glutamyl-tRNA synthetase: gltX (QTA57_12420).
(2) L-Glutamyl-tRNA(Glu) <=> (S)-4-Amino-5-oxopentanoate. Reaction R04109. No gene is listed for this step.
(3) (S)-4-Amino-5-oxopentanoate <=> 5-Aminolevulinate. Reaction R02272. No gene is listed for this step.
(4) 5-Aminolevulinate <=> Porphobilinogen. 2 5-Aminolevulinate <=> Porphobilinogen + 2 H2O (R00036, EC 4.2.1.24). Catalysed by porphobilinogen synthase: hemB (QTA57_13725).
(5) Porphobilinogen <=> Hydroxymethylbilane. 4 Porphobilinogen + H2O <=> Hydroxymethylbilane + 4 Ammonia (R00084, EC 2.5.1.61). Catalysed by hydroxymethylbilane synthase: hemC (QTA57_03120).
(6) Hydroxymethylbilane <=> Uroporphyrinogen III. Reaction R03165. No gene is listed for this step.
(7) Uroporphyrinogen III <=> Coproporphyrinogen III. Uroporphyrinogen III <=> Coproporphyrinogen III + 4 CO2 (R03197, EC 4.1.1.37). Catalysed by uroporphyrinogen decarboxylase: hemE (QTA57_03125).
(8) Coproporphyrinogen III <=> Protoporphyrinogen IX. Coproporphyrinogen III + Oxygen <=> Protoporphyrinogen IX + 2 CO2 + 2 H2O (R03220, EC 1.3.3.3). Catalysed by coproporphyrinogen III oxidase: hemF (QTA57_03140). Alternatively: Coproporphyrinogen III + 2 S-Adenosyl-L-methionine <=> Protoporphyrinogen IX + 2 CO2 + 2 L-Methionine + 2 5'-Deoxyadenosine (R06895, EC 1.3.98.3). Catalysed by oxygen-independent coproporphyrinogen III oxidase: hemN (QTA57_03210).
(9) Protoporphyrinogen IX => Protoporphyrin. Protoporphyrinogen IX + 3 Acceptor <=> Protoporphyrin + 3 Reduced acceptor (R12605, EC 1.3.99.-). Catalysed by protoporphyrinogen IX oxidase: hemJ (QTA57_04865).
(10) Protoporphyrin <=> Heme. Protoporphyrin + Fe2+ <=> Heme + 2 H+ (R00310, EC 4.98.1.1). Catalysed by protoporphyrin/coproporphyrin ferrochelatase: hemH (QTA57_05430).

Shikimate pathway, phosphoenolpyruvate + erythrose-4P => chorismate (module M00022, partly present):
(1) Phosphoenolpyruvate + D-Erythrose 4-phosphate <=> 2-Dehydro-3-deoxy-D-arabino-heptonate 7-phosphate. Phosphoenolpyruvate + D-Erythrose 4-phosphate + H2O <=> 2-Dehydro-3-deoxy-D-arabino-heptonate 7-phosphate + Orthophosphate (R01826, EC 2.5.1.54). Catalysed by 3-deoxy-7-phosphoheptulonate synthase: QTA57_14600.
(2) 2-Dehydro-3-deoxy-D-arabino-heptonate 7-phosphate <=> 3-Dehydroquinate. 2-Dehydro-3-deoxy-D-arabino-heptonate 7-phosphate <=> 3-Dehydroquinate + Orthophosphate (R03083, EC 4.2.3.4). Catalysed by 3-dehydroquinate synthase: QTA57_14765.
(3) 3-Dehydroquinate <=> 3-Dehydroshikimate. 3-Dehydroquinate <=> 3-Dehydroshikimate + H2O (R03084, EC 4.2.1.10). Catalysed by 3-dehydroquinate dehydratase II: aroQ (QTA57_13630).
(4) 3-Dehydroshikimate <=> Shikimate. Shikimate + NADP+ <=> 3-Dehydroshikimate + NADPH + H+ (R02413, EC 1.1.1.25). Catalysed by shikimate dehydrogenase: QTA57_04855.
(5) Shikimate <=> Shikimate 3-phosphate. ATP + Shikimate <=> ADP + Shikimate 3-phosphate (R02412, EC 2.7.1.71). Catalysed by shikimate kinase: QTA57_14775.
(6) Shikimate 3-phosphate <=> 5-O-(1-Carboxyvinyl)-3-phosphoshikimate. Reaction R03460. No gene is listed for this step.
(7) 5-O-(1-Carboxyvinyl)-3-phosphoshikimate <=> Chorismate. 5-O-(1-Carboxyvinyl)-3-phosphoshikimate <=> Chorismate + Orthophosphate (R01714, EC 4.2.3.5). Catalysed by chorismate synthase: aroC (QTA57_06100).

Tryptophan biosynthesis, chorismate => tryptophan (module M00023, partly present):
(1) Chorismate <=> Anthranilate. Chorismate + Ammonia <=> Anthranilate + Pyruvate + H2O (R00985, EC 4.1.3.27). Catalysed by anthranilate synthase component II: QTA57_12465. Alternatively: Chorismate + L-Glutamine <=> Anthranilate + Pyruvate + L-Glutamate (R00986, EC 4.1.3.27). Catalysed by anthranilate synthase component II: QTA57_12465.
(2) Anthranilate <=> N-(5-Phospho-D-ribosyl)anthranilate. N-(5-Phospho-D-ribosyl)anthranilate + Diphosphate <=> Anthranilate + 5-Phospho-alpha-D-ribose 1-diphosphate (R01073, EC 2.4.2.18). Catalysed by anthranilate phosphoribosyltransferase: trpD (QTA57_12460).
(3) N-(5-Phospho-D-ribosyl)anthranilate <=> 1-(2-Carboxyphenylamino)-1-deoxy-D-ribulose 5-phosphate (R03509, EC 5.3.1.24). Catalysed by phosphoribosylanthranilate isomerase: QTA57_08070.
(4) 1-(2-Carboxyphenylamino)-1-deoxy-D-ribulose 5-phosphate <=> Indoleglycerol phosphate. 1-(2-Carboxyphenylamino)-1-deoxy-D-ribulose 5-phosphate <=> Indoleglycerol phosphate + CO2 + H2O (R03508, EC 4.1.1.48). Catalysed by indole-3-glycerol phosphate synthase: trpC (QTA57_12455).
(5) Indoleglycerol phosphate <=> L-Tryptophan. L-Serine + Indoleglycerol phosphate <=> L-Tryptophan + D-Glyceraldehyde 3-phosphate + H2O (R02722, EC 4.2.1.20). Catalysed by tryptophan synthase alpha chain: trpA (QTA57_08260); tryptophan synthase beta chain: trpB (QTA57_08080).

Lysine biosynthesis, DAP aminotransferase pathway, aspartate => lysine (module M00527, partly present):
(1) L-Aspartate <=> 4-Phospho-L-aspartate. ATP + L-Aspartate <=> ADP + 4-Phospho-L-aspartate (R00480, EC 2.7.2.4). Catalysed by aspartate kinase: QTA57_00355.
(2) 4-Phospho-L-aspartate <=> L-Aspartate 4-semialdehyde. L-Aspartate 4-semialdehyde + Orthophosphate + NADP+ <=> 4-Phospho-L-aspartate + NADPH + H+ (R02291, EC 1.2.1.11). Catalysed by aspartate-semialdehyde dehydrogenase: QTA57_04400.
(3) L-Aspartate 4-semialdehyde <=> (2S,4S)-4-Hydroxy-2,3,4,5-tetrahydrodipicolinate. L-Aspartate 4-semialdehyde + Pyruvate <=> (2S,4S)-4-Hydroxy-2,3,4,5-tetrahydrodipicolinate + H2O (R10147, EC 4.3.3.7). Catalysed by 4-hydroxy-tetrahydrodipicolinate synthase: dapA (QTA57_06575), QTA57_07685, QTA57_11455, QTA57_15300, QTA57_15365.
(4) (2S,4S)-4-Hydroxy-2,3,4,5-tetrahydrodipicolinate <=> 2,3,4,5-Tetrahydrodipicolinate. 2,3,4,5-Tetrahydrodipicolinate + NAD+ + H2O <=> (2S,4S)-4-Hydroxy-2,3,4,5-tetrahydrodipicolinate + NADH + H+ (R04198, EC 1.17.1.8). Catalysed by 4-hydroxy-tetrahydrodipicolinate reductase: dapB (QTA57_04020). Alternatively: 2,3,4,5-Tetrahydrodipicolinate + NADP+ + H2O <=> (2S,4S)-4-Hydroxy-2,3,4,5-tetrahydrodipicolinate + NADPH + H+ (R04199, EC 1.17.1.8). Catalysed by 4-hydroxy-tetrahydrodipicolinate reductase: dapB.
(5) 2,3,4,5-Tetrahydrodipicolinate <=> LL-2,6-Diaminoheptanedioate. Reaction R07613. No gene is listed for this step.
(6) LL-2,6-Diaminoheptanedioate <=> meso-2,6-Diaminoheptanedioate. Reaction R02735. No gene is listed for this step.
(7) meso-2,6-Diaminoheptanedioate <=> L-Lysine. Reaction R00451. No gene is listed for this step.

Glyoxylate cycle (module M00012, partly present):
(1) Acetyl-CoA + Oxaloacetate <=> Citrate. Citrate + CoA <=> Acetyl-CoA + H2O + Oxaloacetate (R00351, EC 2.3.3.1). Catalysed by citrate synthase: gltA (QTA57_12415).
(2) Citrate <=> cis-Aconitate. Citrate <=> cis-Aconitate + H2O (R01325, EC 4.2.1.3). Catalysed by aconitate hydratase: acnA (QTA57_16420).
(3) cis-Aconitate <=> Isocitrate. Isocitrate <=> cis-Aconitate + H2O (R01900, EC 4.2.1.3). Catalysed by aconitate hydratase: acnA.
(4) Isocitrate <=> Glyoxylate. Reaction R00479. No gene is listed for this step.
(5) Acetyl-CoA + Glyoxylate <=> (S)-Malate. (S)-Malate + CoA <=> Acetyl-CoA + H2O + Glyoxylate (R00472, EC 2.3.3.9). Catalysed by malate synthase: QTA57_16600.
(6) (S)-Malate <=> Oxaloacetate. (S)-Malate + NAD+ <=> Oxaloacetate + NADH + H+ (R00342, EC 1.1.1.37). Catalysed by malate dehydrogenase: mdh (QTA57_01865).

Ubiquinone biosynthesis, prokaryotes, chorismate (+ polyprenyl-PP) => ubiquinol (module M00117, partly present):
(1) Chorismate <=> 4-Hydroxybenzoate. Reaction R01302. No gene is listed for this step.
(2) 4-Hydroxybenzoate + all-trans-Polyprenyl diphosphate <=> 4-Hydroxy-3-polyprenylbenzoate. all-trans-Polyprenyl diphosphate + 4-Hydroxybenzoate <=> 4-Hydroxy-3-polyprenylbenzoate + Diphosphate (R05000, EC 2.5.1.39). Catalysed by 4-hydroxybenzoate polyprenyltransferase: ubiA (QTA57_03540).
(3) 4-Hydroxy-3-polyprenylbenzoate <=> 2-Polyprenylphenol. Reaction R04985. No gene is listed for this step.
(4) 2-Polyprenylphenol <=> 2-Polyprenyl-6-hydroxyphenol. Reaction R08768. No gene is listed for this step.
(5) 2-Polyprenyl-6-hydroxyphenol <=> 2-Polyprenyl-6-methoxyphenol. 2-Polyprenyl-6-hydroxyphenol + S-Adenosyl-L-methionine <=> 2-Polyprenyl-6-methoxyphenol + S-Adenosyl-L-homocysteine (R08769, EC 2.1.1.222). Catalysed by 2-polyprenyl-6-hydroxyphenyl methylase / 3-demethylubiquinone-9 3-methyltransferase: ubiG (QTA57_05535).
(6) 2-Polyprenyl-6-methoxyphenol <=> 2-Methoxy-6-all-trans-polyprenyl-1,4-benzoquinol. 2-Polyprenyl-6-methoxyphenol + Oxygen <=> 2-Methoxy-6-all-trans-polyprenyl-1,4-benzoquinol + H2O (R12658, EC 1.14.13.-). Catalysed by 2-octaprenyl-6-methoxyphenol hydroxylase: QTA57_04135, QTA57_18080.
(7) 2-Methoxy-6-all-trans-polyprenyl-1,4-benzoquinol <=> 5-Methoxy-2-methyl-3-(all-trans-polyprenyl)benzene-1,4-diol. S-Adenosyl-L-methionine + 2-Methoxy-6-all-trans-polyprenyl-1,4-benzoquinol <=> S-Adenosyl-L-homocysteine + 5-Methoxy-2-methyl-3-(all-trans-polyprenyl)benzene-1,4-diol (R09737, EC 2.1.1.201). Catalysed by demethylmenaquinone methyltransferase / 2-methoxy-6-polyprenyl-1,4-benzoquinol methylase: ubiE (QTA57_06270).
(8) 5-Methoxy-2-methyl-3-(all-trans-polyprenyl)benzene-1,4-diol <=> 3-Demethylubiquinol. Reaction R12067. No gene is listed for this step.
(9) 3-Demethylubiquinol <=> Ubiquinol. S-Adenosyl-L-methionine + 3-Demethylubiquinol <=> S-Adenosyl-L-homocysteine + Ubiquinol (R12657, EC 2.1.1.64). Catalysed by 2-polyprenyl-6-hydroxyphenyl methylase / 3-demethylubiquinone-9 3-methyltransferase: ubiG.

C5 isoprenoid biosynthesis, non-mevalonate pathway (module M00096, partly present):
(1) D-Glyceraldehyde 3-phosphate + Pyruvate <=> 1-Deoxy-D-xylulose 5-phosphate. Pyruvate + D-Glyceraldehyde 3-phosphate <=> 1-Deoxy-D-xylulose 5-phosphate + CO2 (R05636, EC 2.2.1.7). Catalysed by 1-deoxy-D-xylulose-5-phosphate synthase: dxs (QTA57_04485).
(2) 1-Deoxy-D-xylulose 5-phosphate <=> 2-C-Methyl-D-erythritol 4-phosphate. 2-C-Methyl-D-erythritol 4-phosphate + NADP+ <=> 1-Deoxy-D-xylulose 5-phosphate + NADPH + H+ (R05688, EC 1.1.1.267). Catalysed by 1-deoxy-D-xylulose-5-phosphate reductoisomerase: dxr (QTA57_14675).
(3) 2-C-Methyl-D-erythritol 4-phosphate <=> 4-(Cytidine 5'-diphospho)-2-C-methyl-D-erythritol. Reaction R05633. No gene is listed for this step.
(4) 4-(Cytidine 5'-diphospho)-2-C-methyl-D-erythritol <=> 2-Phospho-4-(cytidine 5'-diphospho)-2-C-methyl-D-erythritol. 4-(Cytidine 5'-diphospho)-2-C-methyl-D-erythritol + ATP <=> 2-Phospho-4-(cytidine 5'-diphospho)-2-C-methyl-D-erythritol + ADP (R05634, EC 2.7.1.148). Catalysed by 4-diphosphocytidyl-2-C-methyl-D-erythritol kinase: QTA57_06840.
(5) 2-Phospho-4-(cytidine 5'-diphospho)-2-C-methyl-D-erythritol <=> 2-C-Methyl-D-erythritol 2,4-cyclodiphosphate. Reaction R05637. No gene is listed for this step.
(6) 2-C-Methyl-D-erythritol 2,4-cyclodiphosphate <=> 1-Hydroxy-2-methyl-2-butenyl 4-diphosphate. Reaction R08689 or R10859. No gene is listed for this step.
(7) 1-Hydroxy-2-methyl-2-butenyl 4-diphosphate <=> Isopentenyl diphosphate. 1-Hydroxy-2-methyl-2-butenyl 4-diphosphate + 2 Reduced ferredoxin + 2 H+ <=> Isopentenyl diphosphate + 2 Oxidized ferredoxin + H2O (R05884, EC 1.17.7.4). Catalysed by 4-hydroxy-3-methylbut-2-en-1-yl diphosphate reductase: ispH (QTA57_06995).
(8) Isopentenyl diphosphate <=> Dimethylallyl diphosphate (R01123, EC 5.3.3.2). Catalysed by isopentenyl-diphosphate Delta-isomerase: idi (QTA57_04795).

Siroheme biosynthesis, glutamyl-tRNA => siroheme (module M00846, partly present):
(1) L-Glutamyl-tRNA(Glu) <=> (S)-4-Amino-5-oxopentanoate. Reaction R04109. No gene is listed for this step.
(2) (S)-4-Amino-5-oxopentanoate <=> 5-Aminolevulinate. Reaction R02272. No gene is listed for this step.
(3) 5-Aminolevulinate <=> Porphobilinogen. Reaction R00036 (hemB), as in step 4 of module M00121.
(4) Porphobilinogen <=> Hydroxymethylbilane. Reaction R00084 (hemC), as in step 5 of module M00121.
(5) Hydroxymethylbilane <=> Uroporphyrinogen III. Reaction R03165. No gene is listed for this step.
(6) Uroporphyrinogen III <=> Precorrin 2. 2 S-Adenosyl-L-methionine + Uroporphyrinogen III <=> 2 S-Adenosyl-L-homocysteine + Precorrin 2 (R03194, EC 2.1.1.107). Catalysed by uroporphyrin-III C-methyltransferase / precorrin-2 dehydrogenase / sirohydrochlorin ferrochelatase: cysG (QTA57_12230).
(7) Precorrin 2 <=> Sirohydrochlorin. Precorrin 2 + NAD+ <=> Sirohydrochlorin + NADH + H+ (R03947, EC 1.3.1.76). Catalysed by uroporphyrin-III C-methyltransferase / precorrin-2 dehydrogenase / sirohydrochlorin ferrochelatase: cysG.
(8) Sirohydrochlorin <=> Siroheme. Siroheme + 2 H+ <=> Fe2+ + Sirohydrochlorin (R02864, EC 4.99.1.4). Catalysed by uroporphyrin-III C-methyltransferase / precorrin-2 dehydrogenase / sirohydrochlorin ferrochelatase: cysG.

Threonine biosynthesis, aspartate => homoserine => threonine (module M00018, partly present):
(1) L-Aspartate <=> 4-Phospho-L-aspartate. Reaction R00480 (QTA57_00355), as in step 1 of module M00527.
(2) 4-Phospho-L-aspartate <=> L-Aspartate 4-semialdehyde. Reaction R02291 (QTA57_04400), as in step 2 of module M00527.
(3) L-Aspartate 4-semialdehyde <=> L-Homoserine. L-Homoserine + NAD+ <=> L-Aspartate 4-semialdehyde + NADH + H+ (R01773, EC 1.1.1.3). Catalysed by homoserine dehydrogenase: QTA57_10240. Alternatively: L-Homoserine + NADP+ <=> L-Aspartate 4-semialdehyde + NADPH + H+ (R01775, EC 1.1.1.3). Catalysed by homoserine dehydrogenase: QTA57_10240.
(4) L-Homoserine <=> O-Phospho-L-homoserine. Reaction R01771. No gene is listed for this step.
(5) O-Phospho-L-homoserine <=> L-Threonine. Reaction R01466. No gene is listed for this step.

Ornithine-ammonia cycle (module M00978, partly present):
(1) Ammonia <=> L-Glutamine. Reaction R00253. No gene is listed for this step.
(2) L-Glutamine <=> Carbamoyl phosphate. 2 ATP + L-Glutamine + HCO3- + H2O <=> 2 ADP + Orthophosphate + L-Glutamate + Carbamoyl phosphate (R00575, EC 6.3.5.5). Catalysed by carbamoyl-phosphate synthase small subunit: carA (QTA57_18055).
(3) Carbamoyl phosphate <=> L-Citrulline. Carbamoyl phosphate + L-Ornithine <=> Orthophosphate + L-Citrulline (R01398, EC 2.1.3.3). Catalysed by ornithine carbamoyltransferase: argF (QTA57_02470).
(4) L-Citrulline <=> N-(L-Arginino)succinate. ATP + L-Citrulline + L-Aspartate <=> AMP + Diphosphate + N-(L-Arginino)succinate (R01954, EC 6.3.4.5). Catalysed by argininosuccinate synthase: QTA57_04660.
(5) N-(L-Arginino)succinate <=> L-Arginine. N-(L-Arginino)succinate <=> Fumarate + L-Arginine (R01086, EC 4.3.2.1). Catalysed by argininosuccinate lyase: argH (QTA57_06780).
(6) L-Arginine <=> CO2 + Ammonia. Reaction R13308. No gene is listed for this step.

Further reactions:
* Acetyl-CoA <=> Acetoacetyl-CoA. 2 Acetyl-CoA <=> CoA + Acetoacetyl-CoA (R00238, EC 2.3.1.9). Catalysed by acetyl-CoA C-acetyltransferase: QTA57_00585, QTA57_00605, QTA57_04095, QTA57_06795.
* Acetoacetyl-CoA + Acetyl-CoA <=> (S)-3-Hydroxy-3-methylglutaryl-CoA. (S)-3-Hydroxy-3-methylglutaryl-CoA + CoA <=> Acetyl-CoA + H2O + Acetoacetyl-CoA (R01978, EC 2.3.3.10). Catalysed by hydroxymethylglutaryl-CoA synthase: QTA57_00610.
* (5S,6S)-6-Amino-5-hydroxycyclohexa-1,3-diene-1-carboxylate <=> (1R,6S)-6-Amino-5-oxocyclohex-2-ene-1-carboxylate (R09707, EC 5.3.3.17). Catalysed by trans-2,3-dihydro-3-hydroxyanthranilate isomerase: QTA57_09680.
* 2-Phosphoglycolate <=> Glycolate. 2-Phosphoglycolate + H2O <=> Glycolate + Orthophosphate (R01334, EC 3.1.3.18). Catalysed by phosphoglycolate phosphatase: QTA57_00325, QTA57_07510, QTA57_10005.
* Glycolate + Oxygen <=> Glyoxylate + Hydrogen peroxide (R00475, EC 1.1.3.15). Catalysed by glycolate dehydrogenase FAD-linked subunit: QTA57_02370; glycolate dehydrogenase iron-sulfur subunit: glcF (QTA57_02360).
* Glyoxylate + L-Glutamate <=> 2-Oxoglutarate + Glycine. Glycine + 2-Oxoglutarate <=> Glyoxylate + L-Glutamate (R00372, EC 2.6.1.44). Catalysed by alanine-glyoxylate transaminase / serine-glyoxylate transaminase / serine-pyruvate transaminase: QTA57_07730, QTA57_08480, QTA57_09800.
* Glycine <=> L-Serine. 5,10-Methylenetetrahydrofolate + Glycine + H2O <=> Tetrahydrofolate + L-Serine (R00945, EC 2.1.2.1). Catalysed by glycine hydroxymethyltransferase: glyA (QTA57_10260).
* L-Serine + Glyoxylate <=> Hydroxypyruvate + Glycine (R00588, EC 2.6.1.45). Catalysed by alanine-glyoxylate transaminase / serine-glyoxylate transaminase / serine-pyruvate transaminase: QTA57_07730, QTA57_08480, QTA57_09800.
* Hydroxypyruvate <=> D-Glycerate. D-Glycerate + NAD+ <=> Hydroxypyruvate + NADH + H+ (R01388, EC 1.1.1.26, 1.1.1.81). Catalysed by glyoxylate reductase: QTA57_01560; glyoxylate/hydroxypyruvate reductase: QTA57_07800.
* Hydroxypyruvate <=> D-Glycerate. D-Glycerate + NADP+ <=> Hydroxypyruvate + NADPH + H+ (R01392, EC 1.1.1.79, 1.1.1.81). Catalysed by glyoxylate/hydroxypyruvate reductase: QTA57_07800.
* Glycine <=> Ammonia. Glycine + Tetrahydrofolate + NAD+ <=> 5,10-Methylenetetrahydrofolate + Ammonia + CO2 + NADH + H+ (R01221, EC 1.4.1.27). Catalysed by glycine cleavage system P protein (glycine dehydrogenase) subunit 1: gcvPA (QTA57_15390); glycine cleavage system P protein (glycine dehydrogenase) subunit 2: QTA57_15385; dihydrolipoyl dehydrogenase: lpdA (QTA57_15110); glycine cleavage system H protein: gcvH (QTA57_07885).
* GTP <=> 2,5-Diamino-6-(5-phospho-D-ribosylamino)pyrimidin-4(3H)-one. GTP + 4 H2O <=> Formate + 2,5-Diamino-6-(5-phospho-D-ribosylamino)pyrimidin-4(3H)-one + 2 Orthophosphate (R00425, EC 3.5.4.25). Catalysed by GTP cyclohydrolase II: ribA (QTA57_04175).
* 2,5-Diamino-6-(5-phospho-D-ribosylamino)pyrimidin-4(3H)-one <=> 5-Amino-6-(5'-phosphoribosylamino)uracil. 2,5-Diamino-6-(5-phospho-D-ribosylamino)pyrimidin-4(3H)-one + H2O <=> 5-Amino-6-(5'-phosphoribosylamino)uracil + Ammonia (R03459, EC 3.5.4.26). Catalysed by diaminohydroxyphosphoribosylaminopyrimidine deaminase / 5-amino-6-(5-phosphoribosylamino)uracil reductase: ribD (QTA57_08745).
* 5-Amino-6-(5'-phosphoribosylamino)uracil <=> 5-Amino-6-(5'-phospho-D-ribitylamino)uracil. 5-Amino-6-(5'-phospho-D-ribitylamino)uracil + NADP+ <=> 5-Amino-6-(5'-phosphoribosylamino)uracil + NADPH + H+ (R03458, EC 1.1.1.193). Catalysed by diaminohydroxyphosphoribosylaminopyrimidine deaminase / 5-amino-6-(5-phosphoribosylamino)uracil reductase: ribD.
* 5-Amino-6-(1-D-ribitylamino)uracil + L-3,4-Dihydroxybutan-2-one 4-phosphate <=> 6,7-Dimethyl-8-(D-ribityl)lumazine. 5-Amino-6-(1-D-ribitylamino)uracil + L-3,4-Dihydroxybutan-2-one 4-phosphate <=> 6,7-Dimethyl-8-(D-ribityl)lumazine + 2 H2O + Orthophosphate (R04457, EC 2.5.1.78). Catalysed by 6,7-dimethyl-8-ribityllumazine synthase: QTA57_08785.
* 6,7-Dimethyl-8-(D-ribityl)lumazine <=> Riboflavin. 2 6,7-Dimethyl-8-(D-ribityl)lumazine <=> Riboflavin + 5-Amino-6-(1-D-ribitylamino)uracil (R00066, EC 2.5.1.9). Catalysed by riboflavin synthase: QTA57_08765.
* Riboflavin <=> FMN. ATP + Riboflavin <=> ADP + FMN (R00549, EC 2.7.1.26). Catalysed by riboflavin kinase / FMN adenylyltransferase: QTA57_09100.
* FMN <=> FAD. ATP + FMN <=> Diphosphate + FAD (R00161, EC 2.7.7.2). Catalysed by riboflavin kinase / FMN adenylyltransferase: QTA57_09100.
* Demethylmenaquinol <=> Menaquinol. Demethylmenaquinol + S-Adenosyl-L-methionine <=> Menaquinol + S-Adenosyl-L-homocysteine (R09736, EC 2.1.1.163). Catalysed by demethylmenaquinone methyltransferase / 2-methoxy-6-polyprenyl-1,4-benzoquinol methylase: ubiE.
* D-Fructose 6-phosphate <=> D-Mannose 6-phosphate. D-Mannose 6-phosphate <=> D-Fructose 6-phosphate (R00772, EC 5.3.1.8). Catalysed by mannose-1-phosphate guanylyltransferase / mannose-6-phosphate isomerase: QTA57_06475, QTA57_14335.
* D-Mannose 6-phosphate <=> D-Mannose 1-phosphate (R01818, EC 5.4.2.8). Catalysed by phosphomannomutase / phosphoglucomutase: QTA57_07760.
* D-Mannose 1-phosphate <=> GDP-mannose. GTP + D-Mannose 1-phosphate <=> Diphosphate + GDP-mannose (R00885, EC 2.7.7.13). Catalysed by mannose-1-phosphate guanylyltransferase / mannose-6-phosphate isomerase: QTA57_06475, QTA57_14335.
* L-Galactose <=> L-Galactono-1,4-lactone. L-Galactose + NAD+ <=> L-Galactono-1,4-lactone + NADH + H+ (R07675, EC 1.1.1.122). Catalysed by D-threo-aldose 1-dehydrogenase: QTA57_05455.
* Glycine <=> 5-Aminolevulinate. Succinyl-CoA + Glycine <=> 5-Aminolevulinate + CoA + CO2 (R00830, EC 2.3.1.37). Catalysed by 5-aminolevulinate synthase: hemA (QTA57_12740).
* Anthraniloyl-CoA <=> 2-Methylquinolin-4-ol. Anthraniloyl-CoA + 2 Malonyl-CoA <=> 2-Methylquinolin-4-ol + 3 CO2 + 3 CoA (R12049, EC 2.3.1.-). Catalysed by acyl carrier protein: QTA57_11680, QTA57_13240, QTA57_14160.
* Indoleglycerol phosphate <=> Indole. Indoleglycerol phosphate <=> Indole + D-Glyceraldehyde 3-phosphate (R02340, EC 4.2.1.20). Catalysed by tryptophan synthase alpha chain: trpA; tryptophan synthase beta chain: trpB.
* L-Methionine <=> S-Adenosyl-L-methionine. Orthophosphate + Diphosphate + S-Adenosyl-L-methionine <=> ATP + L-Methionine + H2O (R00177, EC 2.5.1.6). Catalysed by S-adenosylmethionine synthetase: metK (QTA57_02300).
* L-Arogenate <=> L-Phenylalanine. L-Arogenate <=> L-Phenylalanine + H2O + CO2 (R00691, EC 4.2.1.51). Catalysed by prephenate dehydratase: QTA57_03240.
* trans,trans-Farnesyl diphosphate <=> di-trans,poly-cis-Undecaprenyl diphosphate. trans,trans-Farnesyl diphosphate + 8 Isopentenyl diphosphate <=> di-trans,poly-cis-Undecaprenyl diphosphate + 8 Diphosphate (R06447, EC 2.5.1.31). Catalysed by undecaprenyl diphosphate synthase: QTA57_14685.
* Acyl-carrier protein + Malonyl-CoA <=> Malonyl-[acyl-carrier protein]. Malonyl-CoA + Acyl-carrier protein <=> CoA + Malonyl-[acyl-carrier protein] (R01626, EC 2.3.1.39). Catalysed by [acyl-carrier-protein] S-malonyltransferase: fabD (QTA57_11660).
* Acetyl-CoA <=> Malonyl-CoA. ATP + Acetyl-CoA + HCO3- <=> ADP + Orthophosphate + Malonyl-CoA (R00742, EC 6.4.1.2). Catalysed by acetyl-CoA carboxylase, biotin carboxylase subunit: accC (QTA57_16970); acetyl-CoA carboxylase carboxyl transferase subunit alpha: QTA57_06900; acetyl-CoA carboxylase carboxyl transferase subunit beta: accD (QTA57_04700); acetyl-CoA carboxylase biotin carboxyl carrier protein: accB (QTA57_16965).
* Acetaldehyde <=> Acetate. Acetaldehyde + NAD+ + H2O <=> Acetate + NADH + H+ (R00710, EC 1.2.1.3). Catalysed by aldehyde dehydrogenase (NAD+): QTA57_02000, QTA57_02065, QTA57_03950, QTA57_10130.
